Gut microbiome atlas model msp_0763: Phenylalanine metabolism
Organism: Oscillibacter sp. ER4 / Firmicutes bacterium CAG:129 59 24 (metagenomic species pangenome msp_0763)
8 reactions.
The model file names no subsystems; reactions are grouped by the subsystem or pathway that their identifiers have in BiGG, VMH, KEGG or MetaCyc, so a group may be only a fragment of its pathway.

reaction | equation | compartment | EC | gene rule | PMID
L-Phenylalanine:2-oxoglutarate aminotransferase | 2-Oxoglutarate + L-Phenylalanine <-> L-Glutamate + Phenylpyruvate | cytosol | 2.6.1.1, 2.6.1.1, 2.6.1.9, 2.6.1.5, 2.6.1.57, 2.6.1.58, 2.6.1.9 | - | -
4-hydroxy-2-oxopentanoate pyruvate-lyase | Pyruvate + Acetaldehyde <-> 4-Hydroxy-2-oxovalerate | cytosol | 4.1.3.39 | - | -
N-Benzoylglycine amidohydrolase | H2O + Hippurate <-> Glycine + Benzoate | cytosol | 3.5.1.32 | - | -
S-Adenosyl-L-methionine:caffeoyl-CoA 3-O-methyltransferase | S-Adenosyl-L-methionine + Caffeoyl-CoA -> S-Adenosyl-homocysteine + H+ + Feruloyl-CoA | cytosol | 2.1.1.104 | - | -
Phenylpropanoate:NAD+ delta2-oxidoreductase | NADH + H+ + (E)-Cinnamate -> NAD + Phenylpropanoate | cytosol | 1.3.1.31 | - | -
2-phenylacetamide amidohydrolase | H2O + H+ + 2-Phenylacetamide <-> NH3 + PACT | cytosol | 3.5.1.4 | - | -
Phenylacetate:CoA ligase | ATP + CoA + PACT -> PPi + AMP + Phenylacetyl-CoA | cytosol | 6.2.1.30 | - | -
(S)-3-hydroxyacyl-CoA:NAD+ oxidoreductase | NADH + H+ + 3-Oxoadipyl-CoA -> NAD + (3S)-3-Hydroxyadipyl-CoA | cytosol | 1.1.1.35 | - | -